# Biosynthesis of cofactors - Cylindrospermum stagnale (part 1 of 2)
KEGG pathway csg01240
Organism: Cylindrospermum stagnale (Prokaryotes > Bacteria > Cyanobacteriota > Cylindrospermum)
Projected from a reference pathway through KEGG orthologs, so not all of it need apply to this organism.
Class: Pathway map

Heme biosynthesis, plants and bacteria, glutamate => heme (module M00121, complete in this genome)
1. L-Glutamate => L-Glutamyl-tRNA(Glu). tRNA(Glu) + L-Glutamate + ATP <=> L-Glutamyl-tRNA(Glu) + Diphosphate + AMP (R05578, EC 6.1.1.17). Catalysed by glutamyl-tRNA synthetase: Cylst_2195.
2. L-Glutamyl-tRNA(Glu) => (S)-4-Amino-5-oxopentanoate. L-Glutamyl-tRNA(Glu) + NADPH + H+ <=> (S)-4-Amino-5-oxopentanoate + tRNA(Glu) + NADP+ (R04109, EC 1.2.1.70). Catalysed by glutamyl-tRNA reductase: Cylst_4958.
3. (S)-4-Amino-5-oxopentanoate => 5-Aminolevulinate. 5-Aminolevulinate <=> (S)-4-Amino-5-oxopentanoate (R02272, EC 5.4.3.8). Catalysed by glutamate-1-semialdehyde 2,1-aminomutase: Cylst_1076.
4. 5-Aminolevulinate => Porphobilinogen. 2 5-Aminolevulinate <=> Porphobilinogen + 2 H2O (R00036, EC 4.2.1.24). Catalysed by porphobilinogen synthase: Cylst_4850.
5. Porphobilinogen => Hydroxymethylbilane. 4 Porphobilinogen + H2O <=> Hydroxymethylbilane + 4 Ammonia (R00084, EC 2.5.1.61). Catalysed by hydroxymethylbilane synthase: Cylst_1483.
6. Hydroxymethylbilane => Uroporphyrinogen III. Hydroxymethylbilane <=> Uroporphyrinogen III + H2O (R03165, EC 4.2.1.75). Catalysed by uroporphyrinogen-III synthase: Cylst_2836.
7. Uroporphyrinogen III => Coproporphyrinogen III. Uroporphyrinogen III <=> Coproporphyrinogen III + 4 CO2 (R03197, EC 4.1.1.37). Catalysed by uroporphyrinogen decarboxylase: Cylst_6179.
8. Coproporphyrinogen III => Protoporphyrinogen IX. Coproporphyrinogen III + Oxygen <=> Protoporphyrinogen IX + 2 CO2 + 2 H2O (R03220, EC 1.3.3.3). Catalysed by coproporphyrinogen III oxidase: Cylst_3181. Alternatively: Coproporphyrinogen III + 2 S-Adenosyl-L-methionine <=> Protoporphyrinogen IX + 2 CO2 + 2 L-Methionine + 2 5'-Deoxyadenosine (R06895, EC 1.3.98.3). Catalysed by oxygen-independent coproporphyrinogen III oxidase: Cylst_3222.
9. Protoporphyrinogen IX => Protoporphyrin. Protoporphyrinogen IX + 3 Acceptor <=> Protoporphyrin + 3 Reduced acceptor (R12605, EC 1.3.99.-). Catalysed by protoporphyrinogen IX oxidase: Cylst_5557.
10. Protoporphyrin => Heme. Protoporphyrin + Fe2+ <=> Heme + 2 H+ (R00310, EC 4.98.1.1). Catalysed by protoporphyrin/coproporphyrin ferrochelatase: Cylst_0783, Cylst_2125.

Phylloquinone biosynthesis, chorismate (+ phytyl-PP) => phylloquinol (module M00932, complete in this genome)
1. Chorismate <=> Isochorismate (R01717, EC 5.4.4.2). Catalysed by menaquinone-specific isochorismate synthase: Cylst_5779, Cylst_6409.
2. Isochorismate => 2-Succinyl-5-enolpyruvyl-6-hydroxy-3-cyclohexene-1-carboxylate. Isochorismate + 2-Oxoglutarate <=> 2-Succinyl-5-enolpyruvyl-6-hydroxy-3-cyclohexene-1-carboxylate + CO2 (R08165, EC 2.2.1.9). Catalysed by 2-succinyl-5-enolpyruvyl-6-hydroxy-3-cyclohexene-1-carboxylate synthase: Cylst_4901.
3. 2-Succinyl-5-enolpyruvyl-6-hydroxy-3-cyclohexene-1-carboxylate => (1R,6R)-6-Hydroxy-2-succinylcyclohexa-2,4-diene-1-carboxylate. 2-Succinyl-5-enolpyruvyl-6-hydroxy-3-cyclohexene-1-carboxylate <=> (1R,6R)-6-Hydroxy-2-succinylcyclohexa-2,4-diene-1-carboxylate + Pyruvate (R08166, EC 4.2.99.20). Catalysed by 2-succinyl-6-hydroxy-2,4-cyclohexadiene-1-carboxylate synthase: Cylst_5362.
4. (1R,6R)-6-Hydroxy-2-succinylcyclohexa-2,4-diene-1-carboxylate => 2-Succinylbenzoate. 2-Succinylbenzoate + H2O <=> (1R,6R)-6-Hydroxy-2-succinylcyclohexa-2,4-diene-1-carboxylate (R04031, EC 4.2.1.113). Catalysed by o-succinylbenzoate synthase: Cylst_5781.
5. 2-Succinylbenzoate => 2-Succinylbenzoyl-CoA. ATP + 2-Succinylbenzoate + CoA <=> AMP + Diphosphate + 2-Succinylbenzoyl-CoA (R04030, EC 6.2.1.26). Catalysed by o-succinylbenzoate---CoA ligase: Cylst_5782.
6. 2-Succinylbenzoyl-CoA => 1,4-Dihydroxy-2-naphthoyl-CoA. 2-Succinylbenzoyl-CoA <=> 1,4-Dihydroxy-2-naphthoyl-CoA + H2O (R07263, EC 4.1.3.36). Catalysed by naphthoate synthase: Cylst_4905.
7. 1,4-Dihydroxy-2-naphthoyl-CoA => 1,4-Dihydroxy-2-naphthoate. 1,4-Dihydroxy-2-naphthoyl-CoA + H2O <=> 1,4-Dihydroxy-2-naphthoate + CoA (R07262, EC 3.1.2.28). Catalysed by 1,4-dihydroxy-2-naphthoyl-CoA hydrolase: Cylst_5783.
8. 1,4-Dihydroxy-2-naphthoate => 2-Carboxy-1,4-naphthoquinone. Reaction R12254. No gene is listed for this step.
9. 2-Carboxy-1,4-naphthoquinone + Phytyl diphosphate => 2-Phytyl-1,4-naphthoquinone. Phytyl diphosphate + 2-Carboxy-1,4-naphthoquinone <=> 2-Phytyl-1,4-naphthoquinone + Diphosphate + CO2 (R12255, EC 2.5.1.130). Catalysed by 2-carboxy-1,4-naphthoquinone phytyltransferase: Cylst_5780.
10. 2-Phytyl-1,4-naphthoquinone => Demethylphylloquinol. 2-Phytyl-1,4-naphthoquinone + NADPH + H+ <=> Demethylphylloquinol + NADP+ (R11061, EC 1.6.5.12). Catalysed by demethylphylloquinone reductase: Cylst_6117.
11. Demethylphylloquinol => Phylloquinol. Demethylphylloquinol + S-Adenosyl-L-methionine <=> Phylloquinol + S-Adenosyl-L-homocysteine (R04994, EC 2.1.1.329). Catalysed by demethylphylloquinol methyltransferase: Cylst_6194.

Pyrimidine ribonucleotide biosynthesis, UMP => UDP/UTP,CDP/CTP (module M00052, complete in this genome)
1. UMP <=> UDP. ATP + UMP <=> ADP + UDP (R00158, EC 2.7.4.22). Catalysed by uridylate kinase: Cylst_5606.
2. UDP <=> UTP. ATP + UDP <=> ADP + UTP (R00156, EC 2.7.4.6). Catalysed by nucleoside-diphosphate kinase: Cylst_3836.
3. UTP => CTP. ATP + UTP + Ammonia <=> ADP + Orthophosphate + CTP (R00571, EC 6.3.4.2). Catalysed by CTP synthase: Cylst_2761. Alternatively: ATP + UTP + L-Glutamine + H2O <=> ADP + Orthophosphate + CTP + L-Glutamate (R00573, EC 6.3.4.2). Catalysed by CTP synthase: Cylst_2761.
4. CTP <=> CDP. ATP + CDP <=> ADP + CTP (R00570, EC 2.7.4.6). Catalysed by nucleoside-diphosphate kinase: Cylst_3836.

NAD biosynthesis, aspartate => quinolinate => NAD (module M00115, complete in this genome)
1. L-Aspartate => Iminoaspartate. L-Aspartate + Oxygen <=> Iminoaspartate + Hydrogen peroxide (R00481, EC 1.4.3.16). Catalysed by L-aspartate oxidase: Cylst_1379.
2. Iminoaspartate => Quinolinate. Quinolinate + 2 H2O + Orthophosphate <=> Iminoaspartate + Glycerone phosphate (R04292, EC 2.5.1.72). Catalysed by quinolinate synthase: Cylst_1771.
3. Quinolinate => Nicotinate D-ribonucleotide. Nicotinate D-ribonucleotide + Diphosphate + CO2 <=> Quinolinate + 5-Phospho-alpha-D-ribose 1-diphosphate (R03348, EC 2.4.2.19). Catalysed by nicotinate-nucleotide pyrophosphorylase (carboxylating): Cylst_0269.
4. Nicotinate D-ribonucleotide => Deamino-NAD+. ATP + Nicotinate D-ribonucleotide <=> Diphosphate + Deamino-NAD+ (R03005, EC 2.7.7.18). Catalysed by nicotinate-nucleotide adenylyltransferase: Cylst_5375, Cylst_6017.
5. Deamino-NAD+ => NAD+. ATP + Deamino-NAD+ + L-Glutamine + H2O <=> AMP + Diphosphate + NAD+ + L-Glutamate (R00257, EC 6.3.5.1). Catalysed by NAD+ synthase (glutamine-hydrolysing): Cylst_6019.

Coenzyme A biosynthesis, pantothenate => CoA (module M00120, complete in this genome)
1. Pantothenate => D-4'-Phosphopantothenate. ATP + Pantothenate <=> ADP + D-4'-Phosphopantothenate (R03018, EC 2.7.1.33). Catalysed by type III pantothenate kinase: Cylst_5136.
2. D-4'-Phosphopantothenate => (R)-4'-Phosphopantothenoyl-L-cysteine. CTP + D-4'-Phosphopantothenate + L-Cysteine <=> CMP + Diphosphate + (R)-4'-Phosphopantothenoyl-L-cysteine (R04231, EC 6.3.2.5). Catalysed by phosphopantothenoylcysteine decarboxylase / phosphopantothenate---cysteine ligase: Cylst_0940.
3. (R)-4'-Phosphopantothenoyl-L-cysteine => Pantetheine 4'-phosphate. (R)-4'-Phosphopantothenoyl-L-cysteine <=> Pantetheine 4'-phosphate + CO2 (R03269, EC 4.1.1.36). Catalysed by phosphopantothenoylcysteine decarboxylase / phosphopantothenate---cysteine ligase: Cylst_0940.
4. Pantetheine 4'-phosphate => Dephospho-CoA. ATP + Pantetheine 4'-phosphate <=> Diphosphate + Dephospho-CoA (R03035, EC 2.7.7.3). Catalysed by pantetheine-phosphate adenylyltransferase: Cylst_4926.
5. Dephospho-CoA => CoA. ATP + Dephospho-CoA <=> ADP + CoA (R00130, EC 2.7.1.24). Catalysed by dephospho-CoA kinase: Cylst_2837.

Biotin biosynthesis, BioU pathway, pimeloyl-ACP/CoA => biotin (module M00950, complete in this genome)
1. Pimeloyl-[acyl-carrier protein] => 8-Amino-7-oxononanoate. Pimeloyl-[acyl-carrier protein] + L-Alanine <=> 8-Amino-7-oxononanoate + Acyl-carrier protein + CO2 (R10124, EC 2.3.1.47). Catalysed by 8-amino-7-oxononanoate synthase: Cylst_0596.
2. New starting compound: Pimeloyl-CoA => 8-Amino-7-oxononanoate. Pimeloyl-CoA + L-Alanine <=> 8-Amino-7-oxononanoate + CoA + CO2 (R03210, EC 2.3.1.47). Catalysed by 8-amino-7-oxononanoate synthase: Cylst_0596.
3. 8-Amino-7-oxononanoate => 8-Amino-7-(carboxyamino)nonanoate. 8-Amino-7-oxononanoate + Protein lysine + CO2 <=> 8-Amino-7-(carboxyamino)nonanoate + [Protein]-(S)-2-amino-6-oxohexanoate (R12935, EC 2.6.1.121). Catalysed by 8-amino-7-oxononanoate carboxylating dehydrogenase: Cylst_5857.
4. 8-Amino-7-(carboxyamino)nonanoate => Dethiobiotin. 8-Amino-7-(carboxyamino)nonanoate + ATP <=> Dethiobiotin + ADP + Orthophosphate (R12934, EC 6.3.3.3). Catalysed by dethiobiotin synthetase: Cylst_5754.
5. Dethiobiotin => Biotin. Dethiobiotin + Sulfur donor + 2 S-Adenosyl-L-methionine + 2 e- + 2 H+ <=> Biotin + 2 L-Methionine + 2 5'-Deoxyadenosine (R01078, EC 2.8.1.6). Catalysed by biotin synthase: Cylst_3327.

Adenine ribonucleotide biosynthesis, IMP => ADP,ATP (module M00049, complete in this genome)
1. IMP => N6-(1,2-Dicarboxyethyl)-AMP. GTP + IMP + L-Aspartate <=> GDP + Orthophosphate + N6-(1,2-Dicarboxyethyl)-AMP (R01135, EC 6.3.4.4). Catalysed by adenylosuccinate synthase: Cylst_3123.
2. N6-(1,2-Dicarboxyethyl)-AMP => AMP. N6-(1,2-Dicarboxyethyl)-AMP <=> Fumarate + AMP (R01083, EC 4.3.2.2). Catalysed by adenylosuccinate lyase: Cylst_2121.
3. AMP => ADP. ATP + AMP <=> 2 ADP (R00127, EC 2.7.4.3). Catalysed by adenylate kinase: Cylst_0069, Cylst_3030.
4. ADP => ATP. ATP + NDP <=> ADP + Nucleoside triphosphate (R00331, EC 2.7.4.6). Catalysed by nucleoside-diphosphate kinase: Cylst_3836.

Lipoic acid biosynthesis, plants and bacteria, octanoyl-ACP => dihydrolipoyl-E2/H (module M00881, complete in this genome)
1. Octanoyl-[acp] => [Lipoyl-carrier protein E2]-N6-octanoyl-L-lysine. Reaction R12427. No gene is listed for this step.
2. [Lipoyl-carrier protein E2]-N6-octanoyl-L-lysine => Enzyme N6-(dihydrolipoyl)lysine. [Lipoyl-carrier protein E2]-N6-octanoyl-L-lysine + [Fe-S] cluster scaffold protein carrying a [4Fe-4S]2+ cluster + 2 S-Adenosyl-L-methionine + 2 Reduced [2Fe-2S] ferredoxin + 8 H+ <=> Enzyme N6-(dihydrolipoyl)lysine + [Fe-S] cluster scaffold protein + 2 Hydrogen sulfide + 4 Fe2+ + 2 L-Methionine + 2 5'-Deoxyadenosine + 2 Oxidized [2Fe-2S] ferredoxin (R12423, EC 2.8.1.8). Catalysed by lipoyl synthase: Cylst_1761, Cylst_3455.
3. From the substrate of step 1: Octanoyl-[acp] => [Glycine cleavage system H]-N6-octanoyl-L-lysine. Reaction R12428. No gene is listed for this step.
4. [Glycine cleavage system H]-N6-octanoyl-L-lysine => Dihydrolipoylprotein. [Glycine cleavage system H]-N6-octanoyl-L-lysine + [Fe-S] cluster scaffold protein carrying a [4Fe-4S]2+ cluster + 2 S-Adenosyl-L-methionine + 2 Reduced [2Fe-2S] ferredoxin + 8 H+ <=> Dihydrolipoylprotein + [Fe-S] cluster scaffold protein + 2 Hydrogen sulfide + 4 Fe2+ + 2 L-Methionine + 2 5'-Deoxyadenosine + 2 Oxidized [2Fe-2S] ferredoxin (R12424, EC 2.8.1.8). Catalysed by lipoyl synthase: Cylst_1761, Cylst_3455.

Cobalamin biosynthesis, anaerobic, uroporphyrinogen III => sirohydrochlorin => cobyrinate a,c-diamide (module M00924, partly present)
1. Uroporphyrinogen III => Precorrin 2. 2 S-Adenosyl-L-methionine + Uroporphyrinogen III <=> 2 S-Adenosyl-L-homocysteine + Precorrin 2 (R03194, EC 2.1.1.107). Catalysed by uroporphyrin-III C-methyltransferase: Cylst_0735, Cylst_2835.
2. Precorrin 2 => Sirohydrochlorin. Reaction R03947. No gene is listed for this step.
3. Sirohydrochlorin => Cobalt-sirohydrochlorin. Sirohydrochlorin + Cobalt ion <=> Cobalt-sirohydrochlorin + 2 H+ (R05807, EC 4.99.1.3). Catalysed by sirohydrochlorin cobaltochelatase: Cylst_0734.
4. Cobalt-sirohydrochlorin => Cobalt-factor III. Cobalt-sirohydrochlorin + S-Adenosyl-L-methionine <=> Cobalt-factor III + S-Adenosyl-L-homocysteine (R05808, EC 2.1.1.151). Catalysed by precorrin-2/cobalt-factor-2 C20-methyltransferase: Cylst_3295.
5. Cobalt-factor III => Cobalt-precorrin 4. S-Adenosyl-L-methionine + Cobalt-factor III + Reduced acceptor <=> S-Adenosyl-L-homocysteine + Cobalt-precorrin 4 + Acceptor (R11580, EC 2.1.1.272). Catalysed by cobalt-precorrin 5A hydrolase / cobalt-factor III methyltransferase / precorrin-3B C17-methyltransferase: Cylst_3294.
6. Cobalt-precorrin 4 => Cobalt-precorrin 5A. Cobalt-precorrin 4 + S-Adenosyl-L-methionine <=> Cobalt-precorrin 5A + S-Adenosyl-L-homocysteine (R05810, EC 2.1.1.271). Catalysed by precorrin-4/cobalt-precorrin-4 C11-methyltransferase: Cylst_4923.
7. Cobalt-precorrin 5A => Cobalt-precorrin 5B. Cobalt-precorrin 5A + H2O <=> Cobalt-precorrin 5B + Acetaldehyde (R07772, EC 3.7.1.12). Catalysed by cobalt-precorrin 5A hydrolase / cobalt-factor III methyltransferase / precorrin-3B C17-methyltransferase: Cylst_3294.
8. Cobalt-precorrin 5B => Cobalt-precorrin 6. Cobalt-precorrin 5B + S-Adenosyl-L-methionine <=> Cobalt-precorrin 6 + S-Adenosyl-L-homocysteine (R07773, EC 2.1.1.195). Catalysed by cobalt-precorrin-5B (C1)-methyltransferase: Cylst_2302.
9. Cobalt-precorrin 6 => Cobalt-dihydro-precorrin 6. Cobalt-precorrin 6 + NADH + H+ <=> Cobalt-dihydro-precorrin 6 + NAD+ (R05812, EC 1.3.1.106). Catalysed by precorrin-6A/cobalt-precorrin-6A reductase: Cylst_3335.
10. Cobalt-dihydro-precorrin 6 => Cobalt-precorrin 7. Cobalt-dihydro-precorrin 6 + S-Adenosyl-L-methionine <=> Cobalt-precorrin 7 + S-Adenosyl-L-homocysteine + CO2 (R07774, EC 2.1.1.196). Catalysed by precorrin-6B C5,15-methyltransferase / cobalt-precorrin-6B C5,C15-methyltransferase: Cylst_3299; cobalt-precorrin-6B (C15)-methyltransferase: Cylst_5116.
11. Cobalt-precorrin 7 => Cobalt-precorrin 8. Cobalt-precorrin 7 + S-Adenosyl-L-methionine <=> Cobalt-precorrin 8 + S-Adenosyl-L-homocysteine (R07775, EC 2.1.1.289). Catalysed by precorrin-6B C5,15-methyltransferase / cobalt-precorrin-6B C5,C15-methyltransferase: Cylst_3299.
12. Cobalt-precorrin 8 <=> Cobyrinate (R05814, EC 5.4.99.60). Catalysed by precorrin-8X/cobalt-precorrin-8 methylmutase: Cylst_2113, Cylst_3296, Cylst_4829.
13. Cobyrinate => Cob(II)yrinate a,c diamide. Cobyrinate + 2 L-Glutamine + 2 ATP + 2 H2O <=> Cob(II)yrinate a,c diamide + 2 L-Glutamate + 2 ADP + 2 Orthophosphate (R05815, EC 6.3.5.11). Catalysed by cobyrinic acid a,c-diamide synthase: Cylst_4211.

Cobalamin biosynthesis, aerobic, uroporphyrinogen III => precorrin 2 => cobyrinate a,c-diamide (module M00925, partly present)
1. Uroporphyrinogen III => Precorrin 2. Reaction R03194 (Cylst_0735, Cylst_2835), as in step 1 of module M00924.
2. Precorrin 2 => Precorrin 3A. S-Adenosyl-L-methionine + Precorrin 2 <=> S-Adenosyl-L-homocysteine + Precorrin 3A + H+ (R03948, EC 2.1.1.130). Catalysed by precorrin-2/cobalt-factor-2 C20-methyltransferase: Cylst_3295.
3. Precorrin 3A => Precorrin 3B. Reaction R05217. No gene is listed for this step.
4. Precorrin 3B => Precorrin 4. S-Adenosyl-L-methionine + Precorrin 3B <=> S-Adenosyl-L-homocysteine + Precorrin 4 (R05180, EC 2.1.1.131). Catalysed by cobalt-precorrin 5A hydrolase / cobalt-factor III methyltransferase / precorrin-3B C17-methyltransferase: Cylst_3294.
5. Precorrin 4 => Precorrin 5. S-Adenosyl-L-methionine + Precorrin 4 <=> S-Adenosyl-L-homocysteine + Precorrin 5 (R05181, EC 2.1.1.133). Catalysed by precorrin-4/cobalt-precorrin-4 C11-methyltransferase: Cylst_4923.
6. Precorrin 5 => Precorrin 6X. Reaction R05219. No gene is listed for this step.
7. Precorrin 6X => Precorrin 6Y. Precorrin 6Y + NADP+ <=> Precorrin 6X + NADPH + H+ (R05150, EC 1.3.1.54). Catalysed by precorrin-6A/cobalt-precorrin-6A reductase: Cylst_3335.
8. Precorrin 6Y => Precorrin 8X. 2 S-Adenosyl-L-methionine + Precorrin 6Y <=> 2 S-Adenosyl-L-homocysteine + Precorrin 8X + CO2 (R05149, EC 2.1.1.132). Catalysed by precorrin-6B C5,15-methyltransferase / cobalt-precorrin-6B C5,C15-methyltransferase: Cylst_3299.
9. Precorrin 8X <=> Hydrogenobyrinate (R05177, EC 5.4.99.61). Catalysed by precorrin-8X/cobalt-precorrin-8 methylmutase: Cylst_2113, Cylst_3296, Cylst_4829.
10. Hydrogenobyrinate => Hydrogenobyrinate a,c diamide. Hydrogenobyrinate + 2 L-Glutamine + 2 ATP + 2 H2O <=> Hydrogenobyrinate a,c diamide + 2 Orthophosphate + 2 L-Glutamate + 2 ADP (R05224, EC 6.3.5.9). Catalysed by cobyrinic acid a,c-diamide synthase: Cylst_4211.
11. Hydrogenobyrinate a,c diamide => Cob(II)yrinate a,c diamide. Hydrogenobyrinate a,c diamide + Cobalt ion + ATP + H2O <=> Cob(II)yrinate a,c diamide + Orthophosphate + ADP + H+ (R05227, EC 6.6.1.2). Catalysed by cobaltochelatase CobN: Cylst_3450.

Riboflavin biosynthesis, plants and bacteria, GTP => riboflavin/FMN/FAD (module M00125, partly present)
1. GTP => 2,5-Diamino-6-(5-phospho-D-ribosylamino)pyrimidin-4(3H)-one. GTP + 4 H2O <=> Formate + 2,5-Diamino-6-(5-phospho-D-ribosylamino)pyrimidin-4(3H)-one + 2 Orthophosphate (R00425, EC 3.5.4.25). Catalysed by 3,4-dihydroxy 2-butanone 4-phosphate synthase / GTP cyclohydrolase II: Cylst_5642.
2. 2,5-Diamino-6-(5-phospho-D-ribosylamino)pyrimidin-4(3H)-one => 5-Amino-6-(5'-phosphoribosylamino)uracil. 2,5-Diamino-6-(5-phospho-D-ribosylamino)pyrimidin-4(3H)-one + H2O <=> 5-Amino-6-(5'-phosphoribosylamino)uracil + Ammonia (R03459, EC 3.5.4.26). Catalysed by diaminohydroxyphosphoribosylaminopyrimidine deaminase / 5-amino-6-(5-phosphoribosylamino)uracil reductase: Cylst_4896.
3. 5-Amino-6-(5'-phosphoribosylamino)uracil => 5-Amino-6-(5'-phospho-D-ribitylamino)uracil. 5-Amino-6-(5'-phospho-D-ribitylamino)uracil + NADP+ <=> 5-Amino-6-(5'-phosphoribosylamino)uracil + NADPH + H+ (R03458, EC 1.1.1.193). Catalysed by diaminohydroxyphosphoribosylaminopyrimidine deaminase / 5-amino-6-(5-phosphoribosylamino)uracil reductase: Cylst_4896.
4. 5-Amino-6-(5'-phospho-D-ribitylamino)uracil => 5-Amino-6-(1-D-ribitylamino)uracil. Reaction R07280. No gene is listed for this step.
5. New starting compound: D-Ribulose 5-phosphate => L-3,4-Dihydroxybutan-2-one 4-phosphate. D-Ribulose 5-phosphate <=> L-3,4-Dihydroxybutan-2-one 4-phosphate + Formate (R07281, EC 4.1.99.12). Catalysed by 3,4-dihydroxy 2-butanone 4-phosphate synthase / GTP cyclohydrolase II: Cylst_5642.
6. 5-Amino-6-(1-D-ribitylamino)uracil + L-3,4-Dihydroxybutan-2-one 4-phosphate => 6,7-Dimethyl-8-(D-ribityl)lumazine. 5-Amino-6-(1-D-ribitylamino)uracil + L-3,4-Dihydroxybutan-2-one 4-phosphate <=> 6,7-Dimethyl-8-(D-ribityl)lumazine + 2 H2O + Orthophosphate (R04457, EC 2.5.1.78). Catalysed by 6,7-dimethyl-8-ribityllumazine synthase: Cylst_2668.
7. 6,7-Dimethyl-8-(D-ribityl)lumazine => Riboflavin. 2 6,7-Dimethyl-8-(D-ribityl)lumazine <=> Riboflavin + 5-Amino-6-(1-D-ribitylamino)uracil (R00066, EC 2.5.1.9). Catalysed by riboflavin synthase: Cylst_3547.
8. Riboflavin => FMN. ATP + Riboflavin <=> ADP + FMN (R00549, EC 2.7.1.26). Catalysed by riboflavin kinase / FMN adenylyltransferase: Cylst_0158.
9. FMN => FAD. ATP + FMN <=> Diphosphate + FAD (R00161, EC 2.7.7.2). Catalysed by riboflavin kinase / FMN adenylyltransferase: Cylst_0158.

Cobalamin biosynthesis, cobyrinate a,c-diamide => cobalamin (module M00122, partly present)
1. Cob(II)yrinate a,c diamide => Adenosyl cobyrinate a,c diamide. 2 ATP + 2 Cob(II)yrinate a,c diamide + [Reduced NADPH---hemoprotein reductase] <=> 2 Triphosphate + 2 Adenosyl cobyrinate a,c diamide + [Oxidized NADPH---hemoprotein reductase] (R12184, EC 2.5.1.17). Catalysed by cob(I)alamin adenosyltransferase: Cylst_0070; cob(I)alamin adenosyltransferase: Cylst_0840, Cylst_1332.
2. Adenosyl cobyrinate a,c diamide => Adenosyl cobyrinate hexaamide. Adenosyl cobyrinate a,c diamide + 4 L-Glutamine + 4 ATP + 4 H2O <=> Adenosyl cobyrinate hexaamide + 4 L-Glutamate + 4 Orthophosphate + 4 ADP (R05225, EC 6.3.5.10). Catalysed by adenosylcobyric acid synthase: Cylst_6056.
3. Adenosyl cobyrinate hexaamide => Adenosyl cobinamide. ATP + Adenosyl cobyrinate hexaamide + (R)-1-Aminopropan-2-ol <=> ADP + Orthophosphate + Adenosyl cobinamide (R07302, EC 6.3.1.10). Catalysed by adenosylcobinamide-phosphate synthase: Cylst_0855.
4. Adenosyl cobinamide => Adenosyl cobinamide phosphate. Adenosyl cobinamide + ATP <=> Adenosyl cobinamide phosphate + ADP (R05221, EC 2.7.1.156). Catalysed by adenosylcobinamide kinase / adenosylcobinamide-phosphate guanylyltransferase: Cylst_1677. Alternatively: Adenosyl cobinamide + GTP <=> Adenosyl cobinamide phosphate + GDP (R06558, EC 2.7.1.156). Catalysed by adenosylcobinamide kinase / adenosylcobinamide-phosphate guanylyltransferase: Cylst_1677.
Alternative to steps 3-4: Adenosyl cobyrinate hexaamide => Adenosyl cobinamide phosphate. Adenosyl cobyrinate hexaamide + D-1-Aminopropan-2-ol O-phosphate + ATP <=> Adenosyl cobinamide phosphate + ADP + Orthophosphate (R06529, EC 6.3.1.10). Catalysed by adenosylcobinamide-phosphate synthase: Cylst_0855.
5. Adenosyl cobinamide phosphate => Adenosine-GDP-cobinamide. Adenosyl cobinamide phosphate + GTP <=> Adenosine-GDP-cobinamide + Diphosphate (R05222, EC 2.7.7.62). Catalysed by adenosylcobinamide kinase / adenosylcobinamide-phosphate guanylyltransferase: Cylst_1677.
6. New starting compound: Dimethylbenzimidazole => N1-(5-Phospho-alpha-D-ribosyl)-5,6-dimethylbenzimidazole. Reaction R04148. No gene is listed for this step.
7. N1-(5-Phospho-alpha-D-ribosyl)-5,6-dimethylbenzimidazole => alpha-Ribazole. Reaction R04594. No gene is listed for this step.
8. Adenosine-GDP-cobinamide + alpha-Ribazole => Cobamide coenzyme. Cobamide coenzyme + GMP <=> Adenosine-GDP-cobinamide + alpha-Ribazole (R05223, EC 2.7.8.26). Catalysed by adenosylcobinamide-GDP ribazoletransferase: Cylst_4080.

Pimeloyl-ACP biosynthesis, BioC-BioH pathway, malonyl-ACP => pimeloyl-ACP (module M00572, partly present)
1. Malonyl-[acyl-carrier protein] => Malonyl-[acp] methyl ester. Reaction R09543. No gene is listed for this step.
